Microbial metabolism in diverse environments - Epinephelus lanceolatus (giant grouper) (part 1 of 2)
KEGG pathway ely01120
Organism: Epinephelus lanceolatus (giant grouper) (Eukaryotes > Animals > Fishes > other Teleostei)
Derived from the reference map by orthology, which does not show that the pathway is active here.
Class: Pathway map

Pentose phosphate pathway, oxidative phase, glucose-6P => ribulose-5P (module M00006, complete in this genome):
(1) beta-D-Glucose 6-phosphate <=> D-Glucono-1,5-lactone 6-phosphate. beta-D-Glucose 6-phosphate + NADP+ <=> D-Glucono-1,5-lactone 6-phosphate + NADPH + H+ (R02736, EC 1.1.1.363, 1.1.1.49). Catalysed by glucose-6-phosphate 1-dehydrogenase: 117258525, g6pd (117258731). Alternatively: beta-D-Glucose 6-phosphate + NAD+ <=> D-Glucono-1,5-lactone 6-phosphate + NADH + H+ (R10907, EC 1.1.1.363). Catalysed by glucose-6-phosphate 1-dehydrogenase: 117258525, g6pd.
(2) D-Glucono-1,5-lactone 6-phosphate <=> 6-Phospho-D-gluconate. D-Glucono-1,5-lactone 6-phosphate + H2O <=> 6-Phospho-D-gluconate (R02035, EC 3.1.1.31). Catalysed by 6-phosphogluconolactonase: pgls (117268451).
(3) 6-Phospho-D-gluconate <=> D-Ribulose 5-phosphate. 6-Phospho-D-gluconate + NADP+ <=> D-Ribulose 5-phosphate + CO2 + NADPH + H+ (R01528, EC 1.1.1.44). Catalysed by 6-phosphogluconate dehydrogenase: pgd (117258190). Alternatively: 6-Phospho-D-gluconate + NAD+ <=> D-Ribulose 5-phosphate + CO2 + NADH + H+ (R10221, EC 1.1.1.343). Catalysed by 6-phosphogluconate dehydrogenase: pgd.

Pentose phosphate pathway, non-oxidative phase, fructose-6P => ribose-5P (module M00007, complete in this genome):
(1) D-Fructose 6-phosphate + D-Glyceraldehyde 3-phosphate <=> D-Erythrose 4-phosphate + D-Xylulose 5-phosphate. Reaction R01067. No gene is listed for this step.
(2) D-Erythrose 4-phosphate + D-Fructose 6-phosphate <=> Sedoheptulose 7-phosphate + D-Glyceraldehyde 3-phosphate. Sedoheptulose 7-phosphate + D-Glyceraldehyde 3-phosphate <=> D-Erythrose 4-phosphate + D-Fructose 6-phosphate (R08575, EC 2.2.1.2). Catalysed by transaldolase: taldo1 (117252777).
(3) Sedoheptulose 7-phosphate + D-Glyceraldehyde 3-phosphate <=> D-Ribose 5-phosphate + D-Xylulose 5-phosphate. Reaction R01641. No gene is listed for this step.
(4) D-Xylulose 5-phosphate <=> D-Ribulose 5-phosphate. D-Ribulose 5-phosphate <=> D-Xylulose 5-phosphate (R01529, EC 5.1.3.1). Catalysed by ribulose-phosphate 3-epimerase: rpe (117249352).
(5) D-Ribulose 5-phosphate <=> D-Ribose 5-phosphate. D-Ribose 5-phosphate <=> D-Ribulose 5-phosphate (R01056, EC 5.3.1.6). Catalysed by ribose 5-phosphate isomerase A: rpia (117267236).

Pentose phosphate pathway (Pentose phosphate cycle) (module M00004, partly present):
(1) beta-D-Glucose 6-phosphate <=> D-Glucono-1,5-lactone 6-phosphate. Reaction R02736 (117258525, g6pd), as in step 1 of module M00006. Alternatively: Reaction R10907 (117258525, g6pd), as in step 1 of module M00006.
(2) D-Glucono-1,5-lactone 6-phosphate <=> 6-Phospho-D-gluconate. Reaction R02035 (pgls), as in step 2 of module M00006.
(3) 6-Phospho-D-gluconate <=> D-Ribulose 5-phosphate. Reaction R01528 (pgd), as in step 3 of module M00006. Alternatively: Reaction R10221 (pgd), as in step 3 of module M00006.
(4) D-Ribulose 5-phosphate <=> D-Xylulose 5-phosphate. Reaction R01529 (rpe), as in step 4 of module M00007.
(5) From the product of step 3: D-Ribulose 5-phosphate <=> D-Ribose 5-phosphate. Reaction R01056 (rpia), as in step 5 of module M00007.
(6) D-Ribose 5-phosphate + D-Xylulose 5-phosphate <=> Sedoheptulose 7-phosphate + D-Glyceraldehyde 3-phosphate. Reaction R01641. No gene is listed for this step.
(7) Sedoheptulose 7-phosphate + D-Glyceraldehyde 3-phosphate <=> D-Erythrose 4-phosphate + D-Fructose 6-phosphate. Reaction R08575 (taldo1), as in step 2 of module M00007.
(8) D-Erythrose 4-phosphate + D-Xylulose 5-phosphate <=> D-Fructose 6-phosphate + D-Glyceraldehyde 3-phosphate. Reaction R01067. No gene is listed for this step.
(9) D-Fructose 6-phosphate <=> alpha-D-Glucose 6-phosphate. alpha-D-Glucose 6-phosphate <=> D-Fructose 6-phosphate (R13199, EC 5.3.1.9). Catalysed by glucose-6-phosphate isomerase: gpib (117257005), gpia (117262493).
(10) alpha-D-Glucose 6-phosphate <=> beta-D-Glucose 6-phosphate (R02739, EC 5.3.1.9). Catalysed by glucose-6-phosphate isomerase: gpib, gpia.

Reductive pentose phosphate cycle (Calvin cycle) (module M00165, partly present):
(1) CO2 + D-Ribulose 1,5-bisphosphate <=> 3-Phospho-D-glycerate. Reaction R00024. No gene is listed for this step.
(2) 3-Phospho-D-glycerate <=> 3-Phospho-D-glyceroyl phosphate. ATP + 3-Phospho-D-glycerate <=> ADP + 3-Phospho-D-glyceroyl phosphate (R01512, EC 2.7.2.3). Catalysed by phosphoglycerate kinase: pgk1 (117271006).
(3) 3-Phospho-D-glyceroyl phosphate <=> D-Glyceraldehyde 3-phosphate. D-Glyceraldehyde 3-phosphate + Orthophosphate + NAD+ <=> 3-Phospho-D-glyceroyl phosphate + NADH + H+ (R01061, EC 1.2.1.12). Catalysed by glyceraldehyde 3-phosphate dehydrogenase (phosphorylating): 117263871, gapdh (117266102).
(4) D-Glyceraldehyde 3-phosphate <=> Glycerone phosphate (R01015, EC 5.3.1.1). Catalysed by triosephosphate isomerase (TIM): tpi1a (117263108), tpi1b (117266284).
(5) D-Glyceraldehyde 3-phosphate + Glycerone phosphate <=> D-Fructose 1,6-bisphosphate. D-Fructose 1,6-bisphosphate <=> Glycerone phosphate + D-Glyceraldehyde 3-phosphate (R01068, EC 4.1.2.13). Catalysed by fructose-bisphosphate aldolase, class I: aldoab (117247652), 117250384, aldoca (117259104), aldob (117261505), aldocb (117268214), 117268228.
(6) D-Fructose 1,6-bisphosphate <=> D-Fructose 6-phosphate. D-Fructose 1,6-bisphosphate + H2O <=> D-Fructose 6-phosphate + Orthophosphate (R00762, EC 3.1.3.11). Catalysed by fructose-1,6-bisphosphatase I: 117251881, fbp2 (117253221), fbp1b (117269207).
(7) D-Fructose 6-phosphate + D-Glyceraldehyde 3-phosphate <=> D-Erythrose 4-phosphate + D-Xylulose 5-phosphate. Reaction R01067. No gene is listed for this step.
(8) D-Erythrose 4-phosphate + Glycerone phosphate <=> Sedoheptulose 1,7-bisphosphate. Sedoheptulose 1,7-bisphosphate <=> Glycerone phosphate + D-Erythrose 4-phosphate (R01829, EC 4.1.2.13). Catalysed by fructose-bisphosphate aldolase, class I: aldoab, 117250384, aldoca, aldob, aldocb, 117268228.
(9) From the product of step 7: D-Erythrose 4-phosphate + D-Fructose 6-phosphate <=> Sedoheptulose 7-phosphate + D-Glyceraldehyde 3-phosphate. Reaction R08575 (taldo1), as in step 2 of module M00007.
(10) From the product of step 8: Sedoheptulose 1,7-bisphosphate <=> Sedoheptulose 7-phosphate. Reaction R01845. No gene is listed for this step.
(11) Sedoheptulose 7-phosphate + D-Glyceraldehyde 3-phosphate <=> D-Ribose 5-phosphate + D-Xylulose 5-phosphate. Reaction R01641. No gene is listed for this step.
(12) D-Ribose 5-phosphate <=> D-Ribulose 5-phosphate. Reaction R01056 (rpia), as in step 5 of module M00007.
(13) From the product of step 11: D-Xylulose 5-phosphate <=> D-Ribulose 5-phosphate. Reaction R01529 (rpe), as in step 4 of module M00007.
(14) D-Ribulose 5-phosphate <=> D-Ribulose 1,5-bisphosphate. Reaction R01523. No gene is listed for this step.

Further reactions:
Acetyl-CoA <=> Malonyl-CoA. ATP + Acetyl-CoA + HCO3- <=> ADP + Orthophosphate + Malonyl-CoA (R00742, EC 6.4.1.2). Catalysed by acetyl-CoA carboxylase / biotin carboxylase 2: acacb (117252866); acetyl-CoA carboxylase / biotin carboxylase 1: acaca (117247320).
3-Hydroxypropionyl-CoA <=> Propenoyl-CoA. 3-Hydroxypropionyl-CoA <=> Propenoyl-CoA + H2O (R03045, EC 4.2.1.17). Catalysed by enoyl-CoA hydratase: echs1 (117247973); enoyl-CoA hydratase / 3-hydroxyacyl-CoA dehydrogenase / 3,2-trans-enoyl-CoA isomerase: ehhadh (117251679); enoyl-CoA hydratase / long-chain 3-hydroxyacyl-CoA dehydrogenase: hadhab (117267492), hadhaa (117271127).
Propanoyl-CoA <=> (S)-Methylmalonyl-CoA. ATP + Propanoyl-CoA + HCO3- <=> ADP + Orthophosphate + (S)-Methylmalonyl-CoA (R01859, EC 6.4.1.3). Catalysed by propionyl-CoA carboxylase alpha subunit: pcca (117248611); propionyl-CoA carboxylase beta subunit: pccb (117247854).
(S)-Methylmalonyl-CoA <=> (R)-Methylmalonyl-CoA. (R)-Methylmalonyl-CoA <=> (S)-Methylmalonyl-CoA (R02765, EC 5.1.99.1). Catalysed by methylmalonyl-CoA/ethylmalonyl-CoA epimerase: mcee (117260216).
(R)-Methylmalonyl-CoA <=> Succinyl-CoA (R00833, EC 5.4.99.2). Catalysed by methylmalonyl-CoA mutase: mmut (117270915).
Succinate <=> Fumarate. Quinone + Succinate <=> Hydroquinone + Fumarate (R02164, EC 1.3.5.1). Catalysed by succinate dehydrogenase (ubiquinone) flavoprotein subunit: sdha (117265474); succinate dehydrogenase (ubiquinone) iron-sulfur subunit: 117256953, sdhb (117257318), 117257822; succinate dehydrogenase (ubiquinone) cytochrome b560 subunit: sdhc (117271655); succinate dehydrogenase (ubiquinone) membrane anchor subunit: sdhdb (117260130).
Fumarate <=> (S)-Malate. (S)-Malate <=> Fumarate + H2O (R01082, EC 4.2.1.2). Catalysed by fumarate hydratase, class II: fh (117254021).
Crotonoyl-CoA <=> (S)-3-Hydroxybutanoyl-CoA. (S)-3-Hydroxybutanoyl-CoA <=> Crotonoyl-CoA + H2O (R03026, EC 4.2.1.17). Catalysed by enoyl-CoA hydratase: echs1; enoyl-CoA hydratase / 3-hydroxyacyl-CoA dehydrogenase / 3,2-trans-enoyl-CoA isomerase: ehhadh; enoyl-CoA hydratase / long-chain 3-hydroxyacyl-CoA dehydrogenase: hadhab, hadhaa.
(S)-3-Hydroxybutanoyl-CoA <=> Acetoacetyl-CoA. (S)-3-Hydroxybutanoyl-CoA + NAD+ <=> Acetoacetyl-CoA + NADH + H+ (R01975, EC 1.1.1.35). Catalysed by 3-hydroxyacyl-CoA dehydrogenase: hadh (117255691), 117264646, 117264647; enoyl-CoA hydratase / 3-hydroxyacyl-CoA dehydrogenase / 3,2-trans-enoyl-CoA isomerase: ehhadh.
Acetoacetyl-CoA <=> Acetyl-CoA. 2 Acetyl-CoA <=> CoA + Acetoacetyl-CoA (R00238, EC 2.3.1.9). Catalysed by acetyl-CoA C-acetyltransferase: acat2 (117270848), acat1 (117272879).
Pyruvate <=> Oxaloacetate. ATP + Pyruvate + HCO3- <=> ADP + Orthophosphate + Oxaloacetate (R00344, EC 6.4.1.1). Catalysed by pyruvate carboxylase: pcxb (117245654).
Oxaloacetate <=> (S)-Malate. (S)-Malate + NAD+ <=> Oxaloacetate + NADH + H+ (R00342, EC 1.1.1.37). Catalysed by malate dehydrogenase: mdh1ab (117248727), 117255683; malate dehydrogenase: mdh2 (117265908).
2-Oxoglutarate <=> Isocitrate. Isocitrate + NADP+ <=> 2-Oxoglutarate + CO2 + NADPH + H+ (R00267, EC 1.1.1.42). Catalysed by isocitrate dehydrogenase: idh1 (117251837), 117257268, idh2 (117262710).
Isocitrate <=> cis-Aconitate. Isocitrate <=> cis-Aconitate + H2O (R01900, EC 4.2.1.3). Catalysed by aconitate hydratase: aco1 (117246074), aco2 (117247271), 117268396.
cis-Aconitate <=> Citrate. Citrate <=> cis-Aconitate + H2O (R01325, EC 4.2.1.3). Catalysed by aconitate hydratase: aco1, aco2, 117268396.
Citrate <=> Acetyl-CoA. ATP + Citrate + CoA <=> ADP + Orthophosphate + Acetyl-CoA + Oxaloacetate (R00352, EC 2.3.3.8). Catalysed by ATP citrate (pro-S)-lyase: aclyb (117259920), aclya (117268634).
(2S)-Ethylmalonyl-CoA <=> (2R)-Ethylmalonyl-CoA (R09979, EC 5.1.99.1). Catalysed by methylmalonyl-CoA/ethylmalonyl-CoA epimerase: mcee.
Oxaloacetate + Acetyl-CoA <=> Citrate. Citrate + CoA <=> Acetyl-CoA + H2O + Oxaloacetate (R00351, EC 2.3.3.1). Catalysed by citrate synthase: cs (117258463).
Isocitrate <=> Oxalosuccinate. Isocitrate + NADP+ <=> Oxalosuccinate + NADPH + H+ (R01899, EC 1.1.1.42). Catalysed by isocitrate dehydrogenase: idh1, 117257268, idh2.
Oxalosuccinate <=> 2-Oxoglutarate. Oxalosuccinate <=> 2-Oxoglutarate + CO2 (R00268, EC 1.1.1.42). Catalysed by isocitrate dehydrogenase: idh1, 117257268, idh2.
2-Oxoglutarate <=> L-Glutamate. L-Glutamate + NADP+ + H2O <=> 2-Oxoglutarate + Ammonia + NADPH + H+ (R00248, EC 1.4.1.3). Catalysed by glutamate dehydrogenase (NAD(P)+): 117247261, 117248168.
Glutaryl-CoA <=> Crotonoyl-CoA. Glutaryl-CoA + Electron-transferring flavoprotein <=> Crotonoyl-CoA + Reduced electron-transferring flavoprotein + CO2 (R02488, EC 1.3.8.6). Catalysed by glutaryl-CoA dehydrogenase: 117254582, 117268949.
L-2-Aminoadipate <=> 2-Oxoadipate. L-2-Aminoadipate + 2-Oxoglutarate <=> 2-Oxoadipate + L-Glutamate (R01939, EC 2.6.1.39). Catalysed by kynurenine/2-aminoadipate aminotransferase: aadat (117272726).
Glycine <=> L-Serine. 5,10-Methylenetetrahydrofolate + Glycine + H2O <=> Tetrahydrofolate + L-Serine (R00945, EC 2.1.2.1). Catalysed by glycine hydroxymethyltransferase: shmt2 (117256952), 117258581, shmt1 (117267917), shmt1 (117267919).
L-Serine <=> Hydroxypyruvate. L-Serine + Glyoxylate <=> Hydroxypyruvate + Glycine (R00588, EC 2.6.1.45). Catalysed by alanine-glyoxylate transaminase / serine-glyoxylate transaminase / serine-pyruvate transaminase: agxta (117254138), agxtb (117264071).
Hydroxypyruvate <=> D-Glycerate. D-Glycerate + NAD+ <=> Hydroxypyruvate + NADH + H+ (R01388, EC 1.1.1.81). Catalysed by glyoxylate/hydroxypyruvate reductase: grhprb (117255551), grhpra (117260472).
D-Glycerate <=> 2-Phospho-D-glycerate. D-Glycerate + ATP <=> 2-Phospho-D-glycerate + ADP (R08572, EC 2.7.1.165). Catalysed by glycerate 2-kinase: glyctk (117256582).
2-Phospho-D-glycerate <=> Phosphoenolpyruvate. 2-Phospho-D-glycerate <=> Phosphoenolpyruvate + H2O (R00658, EC 4.2.1.11). Catalysed by enolase 1/2/3: eno3 (117245878), eno1b (117257449), eno1a (117258482), 117263891, 117266484.
5-Carboxy-2-pentenoyl-CoA <=> (3S)-3-Hydroxyadipyl-CoA. 5-Carboxy-2-pentenoyl-CoA + H2O <=> (3S)-3-Hydroxyadipyl-CoA (R06942, EC 4.2.1.17). Catalysed by enoyl-CoA hydratase: echs1; enoyl-CoA hydratase / 3-hydroxyacyl-CoA dehydrogenase / 3,2-trans-enoyl-CoA isomerase: ehhadh; enoyl-CoA hydratase / long-chain 3-hydroxyacyl-CoA dehydrogenase: hadhab, hadhaa.
(3S)-3-Hydroxyadipyl-CoA <=> 3-Oxoadipyl-CoA. (3S)-3-Hydroxyadipyl-CoA + NAD+ <=> 3-Oxoadipyl-CoA + NADH + H+ (R06941, EC 1.1.1.35). Catalysed by 3-hydroxyacyl-CoA dehydrogenase: hadh, 117264646, 117264647; enoyl-CoA hydratase / 3-hydroxyacyl-CoA dehydrogenase / 3,2-trans-enoyl-CoA isomerase: ehhadh.
Oxaloacetate <=> L-Aspartate. L-Aspartate + 2-Oxoglutarate <=> Oxaloacetate + L-Glutamate (R00355, EC 2.6.1.1). Catalysed by aspartate aminotransferase, cytoplasmic: got1 (117248319), got1l1 (117251982), 117255221; aspartate aminotransferase, mitochondrial: got2b (117258533).
Pyruvate <=> L-Alanine. L-Alanine + 2-Oxoglutarate <=> Pyruvate + L-Glutamate (R00258, EC 2.6.1.2). Catalysed by alanine transaminase: gpt2 (117252916), 117253565, 117253721, si:ch211-217a12.1 (117264693), 117271816, gpt (117272152).
Acetate <=> Acetyl-CoA. ATP + Acetate + CoA <=> AMP + Diphosphate + Acetyl-CoA (R00235, EC 6.2.1.1). Catalysed by acetyl-CoA synthetase: acss1 (117248715), acss2 (117258180), 117270692, acss2l (117271899).
Formate + Tetrahydrofolate <=> 10-Formyltetrahydrofolate. Tetrahydrofolate + Formate + ATP <=> ADP + Orthophosphate + 10-Formyltetrahydrofolate (R00943, EC 6.3.4.3). Catalysed by methylenetetrahydrofolate dehydrogenase (NADP+) / methenyltetrahydrofolate cyclohydrolase / formyltetrahydrofolate synthetase: mthfd1b (117267507).
10-Formyltetrahydrofolate <=> 5,10-Methenyltetrahydrofolate. 5,10-Methenyltetrahydrofolate + H2O <=> 10-Formyltetrahydrofolate + H+ (R01655, EC 3.5.4.9). Catalysed by methylenetetrahydrofolate dehydrogenase (NADP+) / methenyltetrahydrofolate cyclohydrolase / formyltetrahydrofolate synthetase: mthfd1b.
5,10-Methenyltetrahydrofolate <=> 5,10-Methylenetetrahydrofolate. 5,10-Methylenetetrahydrofolate + NADP+ <=> 5,10-Methenyltetrahydrofolate + NADPH (R01220, EC 1.5.1.5). Catalysed by methylenetetrahydrofolate dehydrogenase (NADP+) / methenyltetrahydrofolate cyclohydrolase / formyltetrahydrofolate synthetase: mthfd1b.
(2R)-3-Sulfolactate <=> 3-Sulfopyruvate. (2R)-3-Sulfolactate + NAD+ <=> 3-Sulfopyruvate + NADH + H+ (R07136, EC 1.1.1.37). Catalysed by malate dehydrogenase: mdh1ab, 117255683; malate dehydrogenase: mdh2.
3-Oxopropanoate <=> Acetyl-CoA. 3-Oxopropanoate + CoA + NAD+ <=> Acetyl-CoA + CO2 + NADH + H+ (R00705, EC 1.2.1.18, 1.2.1.27). Catalysed by malonate-semialdehyde dehydrogenase (acetylating) / methylmalonate-semialdehyde dehydrogenase: aldh6a1 (117267095), 117271215.
3-Oxopropanoate <=> Acetyl-CoA. 3-Oxopropanoate + CoA + NADP+ <=> Acetyl-CoA + CO2 + NADPH + H+ (R00706, EC 1.2.1.18). Catalysed by malonate-semialdehyde dehydrogenase (acetylating) / methylmalonate-semialdehyde dehydrogenase: aldh6a1, 117271215.
Glycerone <=> Glycerone phosphate. ATP + Glycerone <=> ADP + Glycerone phosphate (R01011, EC 2.7.1.29). Catalysed by triose/dihydroxyacetone kinase / FAD-AMP lyase (cyclizing): tkfc (117246081).
D-Fructose 6-phosphate <=> D-Fructose 1,6-bisphosphate. ATP + D-Fructose 6-phosphate <=> ADP + D-Fructose 1,6-bisphosphate (R00756, EC 2.7.1.11). Catalysed by 6-phosphofructokinase 1: pfkla (117251479), pfkmb (117256183), pfkma (117258665), pfkpa (117264372), 117272085.
(S)-Malate <=> Pyruvate + CO2. (S)-Malate + NADP+ <=> Pyruvate + CO2 + NADPH + H+ (R00216, EC 1.1.1.40). Catalysed by malate dehydrogenase (oxaloacetate-decarboxylating)(NADP+): me3 (117251443), me1 (117266485).
Sulfate <=> Adenylyl sulfate. ATP + Sulfate <=> Diphosphate + Adenylyl sulfate (R00529, EC 2.7.7.4). Catalysed by 3'-phosphoadenosine 5'-phosphosulfate synthase: 117248787, papss1 (117256032).
Adenylyl sulfate <=> 3'-Phosphoadenylyl sulfate. ATP + Adenylyl sulfate <=> ADP + 3'-Phosphoadenylyl sulfate (R00509, EC 2.7.1.25). Catalysed by 3'-phosphoadenosine 5'-phosphosulfate synthase: 117248787, papss1.
Acetaldehyde <=> Acetate. Acetaldehyde + NAD+ + H2O <=> Acetate + NADH + H+ (R00710, EC 1.2.1.3). Catalysed by aldehyde dehydrogenase (NAD+): aldh3a2b (117245694), aldh3a2a (117259075), 117260182, 117264679, aldh16a1 (117268638); aldehyde dehydrogenase family 9 member A1: 117254436, 117254503, aldh9a1b (117272275); aldehyde dehydrogenase family 7 member A1: aldh7a1 (117253877).
Acetaldehyde <=> Acetate. Acetaldehyde + NADP+ + H2O <=> Acetate + NADPH + H+ (R00711, EC 1.2.1.5). Catalysed by aldehyde dehydrogenase (NAD(P)+): aldh3b4 (117252520), aldh3b1 (117268400).
Ethylene oxide <=> Ethylene glycol. Ethylene oxide + H2O <=> Ethylene glycol (R05842, EC 3.3.2.10). Catalysed by soluble epoxide hydrolase / lipid-phosphate phosphatase: ephx2 (117250024).
Glycolate <=> Glyoxylate. Glycolate + NADP+ <=> Glyoxylate + NADPH + H+ (R00465, EC 1.1.1.79). Catalysed by glyoxylate/hydroxypyruvate reductase: grhprb, grhpra.
Glycolate <=> Glyoxylate. Glycolate + Oxygen <=> Glyoxylate + Hydrogen peroxide (R00475, EC 1.1.3.15). Catalysed by (S)-2-hydroxy-acid oxidase: hao2 (117251186), hao1 (117269032).
Succinate <=> Succinyl-CoA. ITP + Succinate + CoA <=> IDP + Orthophosphate + Succinyl-CoA (R00727, EC 6.2.1.4). Catalysed by succinyl-CoA synthetase alpha subunit: suclg1 (117255991); succinyl-CoA synthetase beta subunit: sucla2 (117251303), suclg2 (117257197).
Fumarate + Acetoacetate <=> 4-Fumarylacetoacetate. Acetoacetate + Fumarate <=> 4-Fumarylacetoacetate + H2O (R01364, EC 3.7.1.2). Catalysed by fumarylacetoacetase: fah (117255542).
Pyruvate <=> Phosphoenolpyruvate. ATP + Pyruvate <=> ADP + Phosphoenolpyruvate (R00200, EC 2.7.1.40). Catalysed by pyruvate kinase: pkma (117251218), pkmb (117262729), pklr (117266461).
Pyruvate <=> Acetyl-CoA. Pyruvate + CoA + NAD+ <=> Acetyl-CoA + CO2 + NADH + H+ (R00209, EC 1.2.1.104). Catalysed by pyruvate dehydrogenase E1 component subunit alpha: 117260131, pdha1b (117264617), pdha1a (117271228); pyruvate dehydrogenase E1 component subunit beta: pdhb (117257159); dihydrolipoyl dehydrogenase: dld (117261993); pyruvate dehydrogenase E2 component (dihydrolipoyllysine-residue acetyltransferase): dlat (117270819).
Succinate semialdehyde <=> Succinate. Succinate semialdehyde + NAD+ + H2O <=> Succinate + NADH + H+ (R00713, EC 1.2.1.24). Catalysed by succinate-semialdehyde dehydrogenase: aldh5a1 (117266298).
